KBase model GCF_000016405.1: Reactions with no subsystem (part 1 of 2)
Organism: Cereibacter sphaeroides ATCC 17025
208 reactions and 191 genes.

1. FACOAL160(ISO), EC 6.2.1.3
   ATP + CoA + fa6 -> PPi + AMP + fa6coa  (cytosol)
   Genes: RSPH17025_RS19115 and RSPH17025_RS19870 and RSPH17025_RS15535 and RSPH17025_RS11305 and RSPH17025_RS18140 and RSPH17025_RS04005 and RSPH17025_RS11425 and RSPH17025_RS14495

2. isohexadecanoyl-1-acylglycerol-3-phosphate O-acyltransferase, EC 2.3.1.51
   fa6coa + 1-isohexadecanoyl-sn-glycerol 3-phosphate -> CoA + H+ + 1,2-diisohexadecanoyl-sn-glycerol 3-phosphate  (cytosol)
   Genes: RSPH17025_RS19390

3. isohexadecanoyl-phosphatidate cytidylyltransferase, EC 2.7.7.41
   CTP + 1,2-diisohexadecanoyl-sn-glycerol 3-phosphate <-> PPi + H+ + CDP-1,2-diisohexadecanoylglycerol  (cytosol)
   Genes: RSPH17025_RS10980

4. isohexadecanoyl-CDPdiacylglycerol-serine O-phosphatidyltransferase, EC 2.7.8.8
   L-Serine + CDP-1,2-diisohexadecanoylglycerol -> CMP + 2 H+ + Diisohexadecanoylphosphatidylserine  (cytosol)
   Genes: RSPH17025_RS12435

5. isohexadecanoyl-phosphatidylserine decarboxylase, EC 4.1.1.65
   2 H+ + Diisohexadecanoylphosphatidylserine <-> CO2 + Diisohexadecanoylphosphatidylethanolamine  (cytosol)
   Genes: RSPH17025_RS12430

6. isohexadecanoyl-CDPdiacylglycerol:sn-glycerol-3-phosphate 3-phosphatidyltransferase, EC 2.7.8.5
   Glycerol-3-phosphate + CDP-1,2-diisohexadecanoylglycerol <-> CMP + Diisohexadecanoylphosphatidylglycerophosphate  (cytosol)
   Genes: RSPH17025_RS14615

7. isohexadecanoyl-Phosphatidylglycerophosphate phosphohydrolase, EC 3.1.3.27
   H2O + Diisohexadecanoylphosphatidylglycerophosphate -> Phosphate + H+ + Diisohexadecanoylphosphatidylglycerol  (cytosol)
   Genes: RSPH17025_RS07555

8. isohexadecanoyl-cardiolipin synthase
   2 Diisohexadecanoylphosphatidylglycerol <-> Glycerol + Isohexadecanoylcardiolipin (B. subtilis)  (cytosol)
   Genes: RSPH17025_RS12215

9. stearoyl-cardiolipin synthase
   2 Phosphatidylglycerol dioctadecanoyl <-> Glycerol + Stearoylcardiolipin (B. subtilis)  (cytosol)
   Genes: RSPH17025_RS12215

10. isoheptadecanoyl-cardiolipin synthase
   2 Diisoheptadecanoylphosphatidylglycerol <-> Glycerol + Isoheptadecanoylcardiolipin (B. subtilis)  (cytosol)
   Genes: RSPH17025_RS12215

11. anteisoheptadecanoyl-cardiolipin synthase
   2 Dianteisoheptadecanoylphosphatidylglycerol <-> Glycerol + Anteisoheptadecanoylcardiolipin (B. subtilis)  (cytosol)
   Genes: RSPH17025_RS12215

12. myristoyl-cardiolipin synthase
   2 Phosphatidylglycerol ditetradecanoyl <-> Glycerol + Myristoylcardiolipin (B. subtilis)  (cytosol)
   Genes: RSPH17025_RS12215

13. isopentadecanoyl-cardiolipin synthase
   2 Diisopentadecanoylphosphatidylglycerol <-> Glycerol + Isopentadecanoylcardiolipin (B. subtilis)  (cytosol)
   Genes: RSPH17025_RS12215

14. palmitoyl-cardiolipin synthase
   2 Phosphatidylglycerol dihexadecanoyl <-> Glycerol + Palmitoylcardiolipin (B. subtilis)  (cytosol)
   Genes: RSPH17025_RS12215

15. isotetradecanoyl-cardiolipin synthase
   2 Diisotetradecanoylphosphatidylglycerol <-> Glycerol + Isotetradecanoylcardiolipin (B. subtilis)  (cytosol)
   Genes: RSPH17025_RS12215

16. anteisopentadecanoyl-cardiolipin synthase
   2 Dianteisopentadecanoylphosphatidylglycerol <-> Glycerol + Anteisopentadecanoylcardiolipin (B. subtilis)  (cytosol)
   Genes: RSPH17025_RS12215

17. GramNegativeBiomass auto biomass
   35.5403 H2O + 40.1102 ATP + 0.00309647 NAD + 0.00309647 NADP + 0.00309647 CoA + 0.00309647 FAD + 0.00309647 Pyridoxal phosphate + 0.00309647 S-Adenosyl-L-methionine + 0.219088 L-Glutamate + 0.00309647 Heme + 0.00309647 Mn2+ + 0.50987 Glycine + 0.00309647 Zn2+ + 0.427934 L-Alanine + 0.135407 GTP + 0.285438 L-Lysine + 0.200831 L-Aspartate + 0.00309647 GSH + 0.00309647 Sulfate + 0.246697 L-Arginine + 0.0841036 CTP + 0.219088 L-Glutamine + 0.179456 L-Serine + 0.00309647 TPP + 0.00309647 Cu2+ + 0.127801 L-Methionine + 0.0908319 UTP + 0.00309647 Ca2+ + 0.0472019 L-Tryptophan + 0.154519 L-Phenylalanine + 0.120677 L-Tyrosine + 0.0761465 L-Cysteine + 0.00309647 Tetrahydrofolate + 0.00309647 Cl- + 0.375389 L-Leucine + 0.0101872 dATP + 0.00309647 Putrescine + 0.0792636 L-Histidine + 0.184355 L-Proline + 0.200831 L-Asparagine + 0.00309647 Co2+ + 0.352233 L-Valine + 0.211073 L-Threonine + 0.00309647 Calomide + 0.00309647 10-Formyltetrahydrofolate + 0.00309647 K+ + 0.00309647 Riboflavin + 0.0218481 dGTP + 0.00309647 Mg + 0.00309647 Spermidine + 0.241799 L-Isoleucine + 0.00309647 5-Methyltetrahydrofolate + 0.0218481 dCTP + 0.0101872 TTP + 0.00309647 Siroheme + 0.0250106 Bactoprenyl diphosphate + 0.00309647 Fe2+ + 0.00309647 fe3 + 0.00309647 ACP + 0.00309647 2-Demethylmenaquinone 8 + 0.0250106 core oligosaccharide lipid A + 0.00309647 Menaquinone 8 + 0.010648 phosphatidylethanolamine dioctadecanoyl + 0.010648 Phosphatidylglycerol dioctadecanoyl + 0.00309647 Ubiquinone-8 + 0.0250106 Peptidoglycan polymer (n subunits) + 0.010648 Diisoheptadecanoylphosphatidylethanolamine + 0.010648 Dianteisoheptadecanoylphosphatidylethanolamine + 0.010648 Diisoheptadecanoylphosphatidylglycerol + 0.010648 Dianteisoheptadecanoylphosphatidylglycerol + 0.010648 Stearoylcardiolipin (B. subtilis) + 0.010648 Isoheptadecanoylcardiolipin (B. subtilis) + 0.010648 Anteisoheptadecanoylcardiolipin (B. subtilis) + Protein biosynthesis + DNA replication + RNA transcription -> 40 ADP + 39.9969 Phosphate + 0.484589 PPi + 40 H+ + 0.00309647 Dimethylbenzimidazole + 0.00309647 Cobinamide + Biomass + 0.00309647 apo-ACP + 0.0250106 Peptidoglycan polymer (n-1 subunits)  (cytosol)

18. Peptidoglycan subunit synthesis
   Undecaprenyl-diphospho-N-acetylmuramoyl--N-acetylglucosamine-L-ala-D-glu-meso-2-6-diaminopimeloyl-D-ala-D-ala + Peptidoglycan polymer (n-1 subunits) <-> Bactoprenyl diphosphate + Peptidoglycan polymer (n subunits)  (cytosol)
   Genes: RSPH17025_RS00065 and RSPH17025_RS00595

19. isohexadecanoyl-glycerol-3-phosphate O-acyltransferase, EC 2.3.1.15
   Glycerol-3-phosphate + fa6coa -> CoA + 1-isohexadecanoyl-sn-glycerol 3-phosphate  (cytosol)
   Genes: RSPH17025_RS01130 and RSPH17025_RS09775

20. 14-methyl-pentadecanoyl-ACP:[acyl-carrier-protein] transferase, EC 2.3.1.0
   CoA + 2 H+ + 14-methyl-pentadecanoyl-ACP <-> fa6coa + ACP  (cytosol)
   Genes: RSPH17025_RS06175

21. [Acyl-carrier-protein] acetyltransferase
   CoA + Myristoyl-ACP <-> Myristoyl-CoA + ACP  (cytosol)
   Genes: RSPH17025_RS06175

22. myristoyl-glycerol-3-phosphate O-acyltransferase, EC 2.3.1.15
   Glycerol-3-phosphate + Myristoyl-CoA -> CoA + 1-tetradecanoyl-sn-glycerol 3-phosphate  (cytosol)
   Genes: RSPH17025_RS01130 and RSPH17025_RS09775

23. myristoyl-1-acylglycerol-3-phosphate O-acyltransferase, EC 2.3.1.51
   H+ + Myristoyl-CoA + 1-tetradecanoyl-sn-glycerol 3-phosphate -> CoA + 1,2-ditetradecanoyl-sn-glycerol 3-phosphate  (cytosol)
   Genes: RSPH17025_RS19390

24. stearyl-ACP:[acyl-carrier-protein] transferase, EC 2.3.1.3
   CoA + H+ + Octodecanoyl-ACP <-> strcoa + ACP  (cytosol)
   Genes: RSPH17025_RS06175

25. stearoyl-1-acylglycerol-3-phosphate O-acyltransferase, EC 2.3.1.51
   H+ + strcoa + 1-octadecanoyl-sn-glycerol 3-phosphate -> CoA + 1,2-dioctadecanoyl-sn-glycerol 3-phosphate  (cytosol)
   Genes: RSPH17025_RS19390

26. 13-methyl-tetra-decanoyl-ACP:[acyl-carrier-protein] transferase, EC 2.3.1.0
   CoA + 2 H+ + 13-methyl-tetra-decanoyl-ACP <-> fa3coa + ACP  (cytosol)
   Genes: RSPH17025_RS06175

27. isopentadecanoyl-glycerol-3-phosphate O-acyltransferase, EC 2.3.1.15
   Glycerol-3-phosphate + fa3coa -> CoA + 1-isopentadecanoyl-sn-glycerol 3-phosphate  (cytosol)
   Genes: RSPH17025_RS01130 and RSPH17025_RS09775

28. isopentadecanoyl-1-acylglycerol-3-phosphate O-acyltransferase, EC 2.3.1.51
   fa3coa + 1-isopentadecanoyl-sn-glycerol 3-phosphate -> CoA + H+ + 1,2-diisopentadecanoyl-sn-glycerol 3-phosphate  (cytosol)
   Genes: RSPH17025_RS19390

29. isopentadecanoyl-phosphatidate cytidylyltransferase, EC 2.7.7.41
   CTP + 1,2-diisopentadecanoyl-sn-glycerol 3-phosphate <-> PPi + H+ + CDP-1,2-diisopentadecanoylglycerol  (cytosol)
   Genes: RSPH17025_RS10980

30. isopentadecanoyl-CDPdiacylglycerol:sn-glycerol-3-phosphate 3-phosphatidyltransferase, EC 2.7.8.5
   Glycerol-3-phosphate + CDP-1,2-diisopentadecanoylglycerol <-> CMP + Diisopentadecanoylphosphatidylglycerophosphate  (cytosol)
   Genes: RSPH17025_RS14615

31. isopentadecanoyl-Phosphatidylglycerophosphate phosphohydrolase, EC 3.1.3.27
   H2O + Diisopentadecanoylphosphatidylglycerophosphate -> Phosphate + H+ + Diisopentadecanoylphosphatidylglycerol  (cytosol)
   Genes: RSPH17025_RS07555

32. isopentadecanoyl-CDPdiacylglycerol-serine O-phosphatidyltransferase, EC 2.7.8.8
   L-Serine + CDP-1,2-diisopentadecanoylglycerol -> CMP + 2 H+ + Diisopentadecanoylphosphatidylserine  (cytosol)
   Genes: RSPH17025_RS12435

33. isopentadecanoyl-phosphatidylserine decarboxylase, EC 4.1.1.65
   2 H+ + Diisopentadecanoylphosphatidylserine <-> CO2 + Diisopentadecanoylphosphatidylethanolamine  (cytosol)
   Genes: RSPH17025_RS12430

34. 2-methylbutanoyl-CoA:[acyl-carrier-protein] transferase, EC 2.3.1.0
   2-Methylbutyryl-CoA + ACP <-> CoA + H+ + 2-methylbutyryl-ACP  (cytosol)
   Genes: RSPH17025_RS06175

35. 4-methyl-3-oxo-hexanoyl-ACP:malonyl-[acyl-carrier-protein] C-acyltransferase (decarboxylating), EC 2.3.1.0
   Malonyl-acyl-carrierprotein- + 2-methylbutyryl-ACP -> CO2 + ACP + 4-methyl-3-oxo-hexanoyl-ACP  (cytosol)
   Genes: RSPH17025_RS09780 and RSPH17025_RS05440 and RSPH17025_RS05265

36. 2-methylpropionyl-CoA:[acyl-carrier-protein] transferase, EC 2.3.1.0
   Isobutyryl-CoA + ACP <-> CoA + H+ + isobutyryl-ACP  (cytosol)
   Genes: RSPH17025_RS06175

37. 2-methylpropionyl-ACP:malonyl-[acyl-carrier-protein] C-acyltransferase (decarboxylating), EC 2.3.1.0
   Malonyl-acyl-carrierprotein- + isobutyryl-ACP -> CO2 + ACP + 4-methyl-3-oxo-pentanoyl-ACP  (cytosol)
   Genes: RSPH17025_RS09780 and RSPH17025_RS05440 and RSPH17025_RS05265

38. 14-methyl-hexa-decanoyl-ACP:[acyl-carrier-protein] transferase, EC 2.3.1.0
   CoA + 2 H+ + 14-methyl-hexa-decanoyl-ACP <-> fa12coa + ACP  (cytosol)
   Genes: RSPH17025_RS06175

39. anteisoheptadecanoyl-1-acylglycerol-3-phosphate O-acyltransferase, EC 2.3.1.51
   fa12coa + 1-anteisoheptadecanoyl-sn-glycerol 3-phosphate -> CoA + H+ + 1,2-dianteisoheptadecanoyl-sn-glycerol 3-phosphate  (cytosol)
   Genes: RSPH17025_RS19390

40. anteisoheptadecanoyl-phosphatidate cytidylyltransferase, EC 2.7.7.41
   CTP + 1,2-dianteisoheptadecanoyl-sn-glycerol 3-phosphate <-> PPi + H+ + CDP-1,2-dianteisoheptadecanoylglycerol  (cytosol)
   Genes: RSPH17025_RS10980

41. anteisoheptadecanoyl-CDPdiacylglycerol-serine O-phosphatidyltransferase, EC 2.7.8.8
   L-Serine + CDP-1,2-dianteisoheptadecanoylglycerol -> CMP + 2 H+ + Dianteisoheptadecanoylphosphatidylserine  (cytosol)
   Genes: RSPH17025_RS12435

42. anteisoheptadecanoyl-phosphatidylserine decarboxylase, EC 4.1.1.65
   2 H+ + Dianteisoheptadecanoylphosphatidylserine <-> CO2 + Dianteisoheptadecanoylphosphatidylethanolamine  (cytosol)
   Genes: RSPH17025_RS12430

43. anteisoheptadecanoyl-CDPdiacylglycerol:sn-glycerol-3-phosphate 3-phosphatidyltransferase, EC 2.7.8.5
   Glycerol-3-phosphate + CDP-1,2-dianteisoheptadecanoylglycerol <-> CMP + Dianteisoheptadecanoylphosphatidylglycerophosphate  (cytosol)
   Genes: RSPH17025_RS14615

44. anteisoheptadecanoyl-Phosphatidylglycerophosphate phosphohydrolase, EC 3.1.3.27
   H2O + Dianteisoheptadecanoylphosphatidylglycerophosphate -> Phosphate + H+ + Dianteisoheptadecanoylphosphatidylglycerol  (cytosol)
   Genes: RSPH17025_RS07555

45. anteisoheptadecanoyl-glycerol-3-phosphate O-acyltransferase, EC 2.3.1.15
   Glycerol-3-phosphate + fa12coa -> CoA + 1-anteisoheptadecanoyl-sn-glycerol 3-phosphate  (cytosol)
   Genes: RSPH17025_RS01130 and RSPH17025_RS09775

46. 12-methyl-tetra-decanoyl-ACP:[acyl-carrier-protein] transferase, EC 2.3.1.0
   CoA + 2 H+ + 12-methyl-tetra-decanoyl-ACP <-> fa4coa + ACP  (cytosol)
   Genes: RSPH17025_RS06175

47. anteisopentadecanoyl-glycerol-3-phosphate O-acyltransferase, EC 2.3.1.15
   Glycerol-3-phosphate + fa4coa -> CoA + 1-anteisopentadecanoyl-sn-glycerol 3-phosphate  (cytosol)
   Genes: RSPH17025_RS01130 and RSPH17025_RS09775

48. anteisopentadecanoyl-1-acylglycerol-3-phosphate O-acyltransferase, EC 2.3.1.51
   fa4coa + 1-anteisopentadecanoyl-sn-glycerol 3-phosphate -> CoA + H+ + 1,2-dianteisopentadecanoyl-sn-glycerol 3-phosphate  (cytosol)
   Genes: RSPH17025_RS19390

49. anteisopentadecanoyl-phosphatidate cytidylyltransferase, EC 2.7.7.41
   CTP + 1,2-dianteisopentadecanoyl-sn-glycerol 3-phosphate <-> PPi + H+ + CDP-1,2-dianteisopentadecanoylglycerol  (cytosol)
   Genes: RSPH17025_RS10980

50. anteisopentadecanoyl-CDPdiacylglycerol-serine O-phosphatidyltransferase, EC 2.7.8.8
   L-Serine + CDP-1,2-dianteisopentadecanoylglycerol -> CMP + 2 H+ + Dianteisopentadecanoylphosphatidylserine  (cytosol)
   Genes: RSPH17025_RS12435

51. anteisopentadecanoyl-phosphatidylserine decarboxylase, EC 4.1.1.65
   2 H+ + Dianteisopentadecanoylphosphatidylserine <-> CO2 + Dianteisopentadecanoylphosphatidylethanolamine  (cytosol)
   Genes: RSPH17025_RS12430

52. anteisopentadecanoyl-CDPdiacylglycerol:sn-glycerol-3-phosphate 3-phosphatidyltransferase, EC 2.7.8.5
   Glycerol-3-phosphate + CDP-1,2-dianteisopentadecanoylglycerol <-> CMP + Dianteisopentadecanoylphosphatidylglycerophosphate  (cytosol)
   Genes: RSPH17025_RS14615

53. anteisopentadecanoyl-Phosphatidylglycerophosphate phosphohydrolase, EC 3.1.3.27
   H2O + Dianteisopentadecanoylphosphatidylglycerophosphate -> Phosphate + H+ + Dianteisopentadecanoylphosphatidylglycerol  (cytosol)
   Genes: RSPH17025_RS07555

54. 12-methyl-tridecanoyl-ACP:[acyl-carrier-protein] transferase, EC 2.3.1.0
   CoA + 2 H+ + 12-methyl-tridecanoyl-ACP <-> fa1coa + ACP  (cytosol)
   Genes: RSPH17025_RS06175

55. isotetradecanoyl-1-acylglycerol-3-phosphate O-acyltransferase, EC 2.3.1.51
   fa1coa + 1-isotetradecanoyl-sn-glycerol 3-phosphate -> CoA + H+ + 1,2-diisotetradecanoyl-sn-glycerol 3-phosphate  (cytosol)
   Genes: RSPH17025_RS19390

56. isotetradecanoyl-phosphatidate cytidylyltransferase, EC 2.7.7.41
   CTP + 1,2-diisotetradecanoyl-sn-glycerol 3-phosphate <-> PPi + H+ + CDP-1,2-diisotetradecanoylglycerol  (cytosol)
   Genes: RSPH17025_RS10980

57. isotetradecanoyl-CDPdiacylglycerol-serine O-phosphatidyltransferase, EC 2.7.8.8
   L-Serine + CDP-1,2-diisotetradecanoylglycerol -> CMP + 2 H+ + Diisotetradecanoylphosphatidylserine  (cytosol)
   Genes: RSPH17025_RS12435

58. isotetradecanoyl-phosphatidylserine decarboxylase, EC 4.1.1.65
   2 H+ + Diisotetradecanoylphosphatidylserine <-> CO2 + Diisotetradecanoylphosphatidylethanolamine  (cytosol)
   Genes: RSPH17025_RS12430

59. isotetradecanoyl-CDPdiacylglycerol:sn-glycerol-3-phosphate 3-phosphatidyltransferase, EC 2.7.8.5
   Glycerol-3-phosphate + CDP-1,2-diisotetradecanoylglycerol <-> CMP + Diisotetradecanoylphosphatidylglycerophosphate  (cytosol)
   Genes: RSPH17025_RS14615

60. isotetradecanoyl-Phosphatidylglycerophosphate phosphohydrolase, EC 3.1.3.27
   H2O + Diisotetradecanoylphosphatidylglycerophosphate -> Phosphate + H+ + Diisotetradecanoylphosphatidylglycerol  (cytosol)
   Genes: RSPH17025_RS07555

61. isotetradecanoyl-glycerol-3-phosphate O-acyltransferase, EC 2.3.1.15
   Glycerol-3-phosphate + fa1coa -> CoA + 1-isotetradecanoyl-sn-glycerol 3-phosphate  (cytosol)
   Genes: RSPH17025_RS01130 and RSPH17025_RS09775

62. 15-methyl-hexa-decanoyl-ACP:[acyl-carrier-protein] transferase, EC 2.3.1.0
   CoA + 2 H+ + 15-methyl-hexa-decanoyl-ACP <-> fa11coa + ACP  (cytosol)
   Genes: RSPH17025_RS06175

63. isoheptadecanoyl-glycerol-3-phosphate O-acyltransferase, EC 2.3.1.15
   Glycerol-3-phosphate + fa11coa -> CoA + 1-isoheptadecanoyl-sn-glycerol 3-phosphate  (cytosol)
   Genes: RSPH17025_RS01130 and RSPH17025_RS09775

64. isoheptadecanoyl-1-acylglycerol-3-phosphate O-acyltransferase, EC 2.3.1.51
   fa11coa + 1-isoheptadecanoyl-sn-glycerol 3-phosphate -> CoA + H+ + 1,2-diisoheptadecanoyl-sn-glycerol 3-phosphate  (cytosol)
   Genes: RSPH17025_RS19390

65. isoheptadecanoyl-phosphatidate cytidylyltransferase, EC 2.7.7.41
   CTP + 1,2-diisoheptadecanoyl-sn-glycerol 3-phosphate <-> PPi + H+ + CDP-1,2-diisoheptadecanoylglycerol  (cytosol)
   Genes: RSPH17025_RS10980

66. isoheptadecanoyl-CDPdiacylglycerol-serine O-phosphatidyltransferase, EC 2.7.8.8
   L-Serine + CDP-1,2-diisoheptadecanoylglycerol -> CMP + 2 H+ + Diisoheptadecanoylphosphatidylserine  (cytosol)
   Genes: RSPH17025_RS12435

67. isoheptadecanoyl-phosphatidylserine decarboxylase, EC 4.1.1.65
   2 H+ + Diisoheptadecanoylphosphatidylserine <-> CO2 + Diisoheptadecanoylphosphatidylethanolamine  (cytosol)
   Genes: RSPH17025_RS12430

68. isoheptadecanoyl-CDPdiacylglycerol:sn-glycerol-3-phosphate 3-phosphatidyltransferase, EC 2.7.8.5
   Glycerol-3-phosphate + CDP-1,2-diisoheptadecanoylglycerol <-> CMP + Diisoheptadecanoylphosphatidylglycerophosphate  (cytosol)
   Genes: RSPH17025_RS14615

69. isoheptadecanoyl-Phosphatidylglycerophosphate phosphohydrolase, EC 3.1.3.27
   H2O + Diisoheptadecanoylphosphatidylglycerophosphate -> Phosphate + H+ + Diisoheptadecanoylphosphatidylglycerol  (cytosol)
   Genes: RSPH17025_RS07555

70. 3-methylbutanoyl-CoA:[acyl-carrier-protein] transferase, EC 2.3.1.0
   Isovaleryl-CoA + ACP <-> CoA + H+ + isovaleryl-ACP  (cytosol)
   Genes: RSPH17025_RS06175

71. 3-methylbutanoyl-ACP:malonyl-[acyl-carrier-protein] C-acyltransferase (decarboxylating), EC 2.3.1.0
   Malonyl-acyl-carrierprotein- + isovaleryl-ACP -> CO2 + ACP + 5-methyl-3-oxo-hexanoyl-ACP  (cytosol)
   Genes: RSPH17025_RS09780 and RSPH17025_RS05440 and RSPH17025_RS05265

72. 5-methyl-3-oxo-hexanoyl-ACP:NADP+ oxidoreductase, EC 1.1.1.0
   NADPH + H+ + 5-methyl-3-oxo-hexanoyl-ACP <-> NADP + 5-methyl-3-hydroxy-hexanoyl-ACP  (cytosol)
   Genes: RSPH17025_RS10500 and RSPH17025_RS19510 and RSPH17025_RS18250 and RSPH17025_RS19865 and RSPH17025_RS05430

73. 5-methyl-3-hydroxy-hexanoyl-ACP hydro-lyase, EC 4.2.1.0
   5-methyl-3-hydroxy-hexanoyl-ACP -> H2O + 5-methyl-trans-hex-2-enoyl-ACP  (cytosol)

74. 5-methyl-trans-hex-2-enoyl-ACP:NAD+ oxidoreductase (A-specific), EC 1.3.1.0
   NADH + H+ + 5-methyl-trans-hex-2-enoyl-ACP -> NAD + 5-methyl-hexanoyl-ACP  (cytosol)
   Genes: RSPH17025_RS13720 and RSPH17025_RS05335 and RSPH17025_RS20065

75. 5-methyl-hexanoyl-ACP:malonyl-[acyl-carrier-protein] C-acyltransferase (decarboxylating), EC 2.3.1.0
   Malonyl-acyl-carrierprotein- + 5-methyl-hexanoyl-ACP -> CO2 + ACP + 7-methyl-3-oxo-octanoyl-ACP  (cytosol)
   Genes: RSPH17025_RS09780 and RSPH17025_RS05440 and RSPH17025_RS05265

76. 7-methyl-3-oxo-octanoyl-ACP:NADP+ oxidoreductase, EC 1.1.1.0
   NADPH + H+ + 7-methyl-3-oxo-octanoyl-ACP <-> NADP + 7-methyl-3-hydroxy-octanoyl-ACP  (cytosol)
   Genes: RSPH17025_RS10500 and RSPH17025_RS19510 and RSPH17025_RS18250 and RSPH17025_RS19865 and RSPH17025_RS05430

77. 7-methyl-3-hydroxy-octanoyl-ACP hydro-lyase, EC 4.2.1.0
   7-methyl-3-hydroxy-octanoyl-ACP -> H2O + 7-methyl-trans-oct-2-enoyl-ACP  (cytosol)

78. 7-methyl-trans-oct-2-enoyl-ACP:NAD+ oxidoreductase (A-specific), EC 1.3.1.0
   NADH + H+ + 7-methyl-trans-oct-2-enoyl-ACP -> NAD + 7-methyl-octanoyl-ACP  (cytosol)
   Genes: RSPH17025_RS13720 and RSPH17025_RS05335 and RSPH17025_RS20065

79. 7-methyl-octanoyl-ACP:malonyl-[acyl-carrier-protein] C-acyltransferase (decarboxylating), EC 2.3.1.0
   Malonyl-acyl-carrierprotein- + 7-methyl-octanoyl-ACP -> CO2 + ACP + 9-methyl-3-oxo-decanoyl-ACP  (cytosol)
   Genes: RSPH17025_RS09780 and RSPH17025_RS05440 and RSPH17025_RS05265

80. 9-methyl-3-oxo-decanoyl-ACP:NADP+ oxidoreductase, EC 1.1.1.0
   NADPH + H+ + 9-methyl-3-oxo-decanoyl-ACP <-> NADP + 9-methyl-3-hydroxy-decanoyl-ACP  (cytosol)
   Genes: RSPH17025_RS10500 and RSPH17025_RS19510 and RSPH17025_RS18250 and RSPH17025_RS19865 and RSPH17025_RS05430

81. 9-methyl-3-hydroxy-decanoyl-ACP hydro-lyase, EC 4.2.1.0
   9-methyl-3-hydroxy-decanoyl-ACP -> H2O + 9-methyl-trans-dec-2-enoyl-ACP  (cytosol)

82. 9-methyl-trans-dec-2-enoyl-ACP:NAD+ oxidoreductase (A-specific), EC 1.3.1.0
   NADH + H+ + 9-methyl-trans-dec-2-enoyl-ACP -> NAD + 9-methyl-decanoyl-ACP  (cytosol)
   Genes: RSPH17025_RS13720 and RSPH17025_RS05335 and RSPH17025_RS20065

83. 9-methyl-decanoyl-ACP:malonyl-[acyl-carrier-protein] C-acyltransferase (decarboxylating), EC 2.3.1.0
   Malonyl-acyl-carrierprotein- + 9-methyl-decanoyl-ACP -> CO2 + ACP + 11-methyl-3-oxo-dodecanoyl-ACP  (cytosol)
   Genes: RSPH17025_RS09780 and RSPH17025_RS05440 and RSPH17025_RS05265

84. 11-methyl-3-oxo-dodecanoyl-ACP:NADP+ oxidoreductase, EC 1.1.1.0
   NADPH + H+ + 11-methyl-3-oxo-dodecanoyl-ACP <-> NADP + 11-methyl-3-hydroxy-dodecanoyl-ACP  (cytosol)
   Genes: RSPH17025_RS10500 and RSPH17025_RS19510 and RSPH17025_RS18250 and RSPH17025_RS19865 and RSPH17025_RS05430

85. 11-methyl-3-hydroxy-dodecanoyl-ACP hydro-lyase, EC 4.2.1.0
   11-methyl-3-hydroxy-dodecanoyl-ACP -> H2O + 11-methyl-trans-dodec-2-enoyl-ACP  (cytosol)

86. 11-methyl-trans-dodec-2-enoyl-ACP:NAD+ oxidoreductase (A-specific), EC 1.3.1.0
   NADH + H+ + 11-methyl-trans-dodec-2-enoyl-ACP -> NAD + 11-methyl-dodecanoyl-ACP  (cytosol)
   Genes: RSPH17025_RS13720 and RSPH17025_RS05335 and RSPH17025_RS20065

87. 11-methyl-dodecanoyl-ACP:malonyl-[acyl-carrier-protein] C-acyltransferase (decarboxylating), EC 2.3.1.0
   Malonyl-acyl-carrierprotein- + 11-methyl-dodecanoyl-ACP -> CO2 + ACP + 13-methyl-3-oxo-tetra-decanoyl-ACP  (cytosol)
   Genes: RSPH17025_RS09780 and RSPH17025_RS05440 and RSPH17025_RS05265

88. 13-methyl-3-oxo-tetra-decanoyl-ACP:NADP+ oxidoreductase, EC 1.1.1.0
   NADPH + H+ + 13-methyl-3-oxo-tetra-decanoyl-ACP <-> NADP + 13-methyl-3-hydroxy-tetra-decanoyl-ACP  (cytosol)
   Genes: RSPH17025_RS10500 and RSPH17025_RS19510 and RSPH17025_RS18250 and RSPH17025_RS19865 and RSPH17025_RS05430

89. 13-methyl-3-hydroxy-tetra-decanoyl-ACP hydro-lyase, EC 4.2.1.0
   13-methyl-3-hydroxy-tetra-decanoyl-ACP -> H2O + 13-methyl-trans-tetra-dec-2-enoyl-ACP  (cytosol)

90. 13-methyl-trans-tetra-dec-2-enoyl-ACP:NAD+ oxidoreductase (A-specific), EC 1.3.1.0
   NADH + H+ + 13-methyl-trans-tetra-dec-2-enoyl-ACP -> NAD + 13-methyl-tetra-decanoyl-ACP  (cytosol)
   Genes: RSPH17025_RS13720 and RSPH17025_RS05335 and RSPH17025_RS20065

91. 13-methyl-tetra-decanoyl-ACP:malonyl-[acyl-carrier-protein] C-acyltransferase (decarboxylating), EC 2.3.1.0
   Malonyl-acyl-carrierprotein- + 13-methyl-tetra-decanoyl-ACP -> CO2 + ACP + 15-methyl-3-oxo-hexa-decanoyl-ACP  (cytosol)
   Genes: RSPH17025_RS09780 and RSPH17025_RS05440 and RSPH17025_RS05265

92. 15-methyl-3-oxo-hexa-decanoyl-ACP:NADP+ oxidoreductase, EC 1.1.1.0
   NADPH + H+ + 15-methyl-3-oxo-hexa-decanoyl-ACP <-> NADP + 15-methyl-3-hydroxy-hexa-decanoyl-ACP  (cytosol)
   Genes: RSPH17025_RS10500 and RSPH17025_RS19510 and RSPH17025_RS18250 and RSPH17025_RS19865 and RSPH17025_RS05430

93. 15-methyl-3-hydroxy-hexa-decanoyl-ACP hydro-lyase, EC 4.2.1.0
   15-methyl-3-hydroxy-hexa-decanoyl-ACP -> H2O + 15-methyl-trans-hexa-dec-2-enoyl-ACP  (cytosol)

94. 15-methyl-trans-hexa-dec-2-enoyl-ACP:NAD+ oxidoreductase (A-specific), EC 1.3.1.0
   NADH + H+ + 15-methyl-trans-hexa-dec-2-enoyl-ACP -> NAD + 15-methyl-hexa-decanoyl-ACP  (cytosol)
   Genes: RSPH17025_RS13720 and RSPH17025_RS05335 and RSPH17025_RS20065

95. 4-methyl-3-oxo-pentanoyl-ACP:NADP+ oxidoreductase, EC 1.1.1.0
   NADPH + H+ + 4-methyl-3-oxo-pentanoyl-ACP <-> NADP + 4-methyl-3-hydroxy-pentanoyl-ACP  (cytosol)
   Genes: RSPH17025_RS10500 and RSPH17025_RS19510 and RSPH17025_RS18250 and RSPH17025_RS19865 and RSPH17025_RS05430

96. 4-methyl-3-oxo-hexanoyl-ACP:NADP+ oxidoreductase, EC 1.1.1.0
   NADPH + H+ + 4-methyl-3-oxo-hexanoyl-ACP <-> NADP + 4-methyl-3-hydroxy-hexanoyl-ACP  (cytosol)
   Genes: RSPH17025_RS10500 and RSPH17025_RS19510 and RSPH17025_RS18250 and RSPH17025_RS19865 and RSPH17025_RS05430

97. 4-methyl-3-hydroxy-hexanoyl-ACP hydro-lyase, EC 4.2.1.0
   4-methyl-3-hydroxy-hexanoyl-ACP -> H2O + 4-methyl-trans-hex-2-enoyl-ACP  (cytosol)

98. 4-methyl-trans-hex-2-enoyl-ACP:NAD+ oxidoreductase (A-specific), EC 1.3.1.0
   NADH + H+ + 4-methyl-trans-hex-2-enoyl-ACP -> NAD + 4-methyl-hexanoyl-ACP  (cytosol)
   Genes: RSPH17025_RS13720 and RSPH17025_RS05335 and RSPH17025_RS20065

99. 4-methyl-hexanoyl-ACP:malonyl-[acyl-carrier-protein] C-acyltransferase (decarboxylating), EC 2.3.1.0
   Malonyl-acyl-carrierprotein- + 4-methyl-hexanoyl-ACP -> CO2 + ACP + 6-methyl-3-oxo-octanoyl-ACP  (cytosol)
   Genes: RSPH17025_RS09780 and RSPH17025_RS05440 and RSPH17025_RS05265

100. 6-methyl-3-oxo-octanoyl-ACP:NADP+ oxidoreductase, EC 1.1.1.0
   NADPH + H+ + 6-methyl-3-oxo-octanoyl-ACP <-> NADP + 6-methyl-3-hydroxy-octanoyl-ACP  (cytosol)
   Genes: RSPH17025_RS10500 and RSPH17025_RS19510 and RSPH17025_RS18250 and RSPH17025_RS19865 and RSPH17025_RS05430